Pathway: Phosphonate and phosphinate metabolism - Salmonella enterica subsp. enterica serovar Heidelberg CFSAN002069
KEGG pathway senh00440
Organism: Salmonella enterica subsp. enterica serovar Heidelberg CFSAN002069 (Prokaryotes > Bacteria > Enterobacteria > Salmonella)
Derived from the reference map by orthology, which does not show that the pathway is active here.
Only part of this genome's gene assignments is listed here.
Class: Metabolism > Metabolism of other amino acids

[Reactions]
Phosphonoacetaldehyde => Acetaldehyde. Phosphonoacetaldehyde + H2O <=> Acetaldehyde + Orthophosphate (R00747, EC 3.11.1.1). Catalysed by phosphonoacetaldehyde hydrolase: CFSAN002069_06670.
2-Aminoethylphosphonate => Phosphonoacetaldehyde. 2-Aminoethylphosphonate + Pyruvate <=> Phosphonoacetaldehyde + L-Alanine (R04152, EC 2.6.1.37). Catalysed by 2-aminoethylphosphonate-pyruvate transaminase: CFSAN002069_06675.
2-Aminoethylphosphonate => 2-Acetamidoethylphosphonate. Acetyl-CoA + 2-Aminoethylphosphonate <=> 2-Acetamidoethylphosphonate + CoA (R11479, EC 2.3.1.280). Catalysed by (aminoalkyl)phosphonate N-acetyltransferase / [protein]-L-lysine N-acetyltransferase: CFSAN002069_10655.
